Lysine metabolism in Corynebacterium ulcerans 809
Subsystem of AGORA2 Corynebacterium ulcerans 809, a genome-scale metabolic model of Corynebacterium ulcerans 809, version 2.01. It holds 10 reactions and 13 genes.

1. 4-hydroxy-tetrahydrodipicolinate synthase (4HTHDS)
   L-Aspartate 4-semialdehyde + Pyruvate <-> 4-hydroxy-tetrahydrodipicolinate + H2O + H+  (cytosol)
   Genes: 945711.3.1415.peg or 945711.3.1783.peg or 945711.3.2237.peg

2. 4-hydroxy-tetrahydrodipicolinate reductase (4HTHDR)
   4-hydroxy-tetrahydrodipicolinate + H+ + NADH <-> H2O + NAD+ + 2,3,4,5-Tetrahydrodipicolinate  (cytosol)
   Genes: 945711.3.1417.peg

3. tetrahydrodipicolinate succinylase (THDPS), EC 2.3.1.117
   H2O + Succinyl-CoA + 2,3,4,5-Tetrahydrodipicolinate -> CoA + N-Succinyl-2-L-amino-6-oxoheptanedioate  (cytosol)
   Genes: 945711.3.859.peg or 945711.3.861.peg

4. succinyldiaminopimelate transaminase (SDPTA), EC 2.6.1.17
   2-Oxoglutarate + N-Succinyl-LL-2,6-diaminoheptanedioate <-> L-glutamate + N-Succinyl-2-L-amino-6-oxoheptanedioate  (cytosol)
   Genes: 945711.3.855_9.peg

5. Acetyl-L,L-diaminopimelate aminotransferase (ACEDIPIT), EC 2.6.1.-
   2-Oxoglutarate + N6-Acetyl-LL-2,6-diaminoheptanedioate <-> N Acetyl L 2 amino 6 oxopimelate + L-glutamate  (cytosol)
   Genes: 945711.3.1508.peg

6. Lysine biosynthesis AAA pathway 2/AcetylCoA to Lysine (ACCOALYS2)
   N2-Acetyl-L-aminoadipyl-delta-phosphate + NADPH -> N2-Acetyl-L-aminoadipate semialdehyde + NADP+ + phosphate  (cytosol)
   Genes: g.3796.peg.1599

7. N-acetyl-L,L-diaminopimelate deacetylase (DAPDA), EC 3.5.1.47
   H2O + N6-Acetyl-LL-2,6-diaminoheptanedioate <-> LL-2,6-Diaminoheptanedioate + Acetate  (cytosol)
   Genes: 945711.3.1393_17.peg

8. diaminopimelate epimerase (DAPE), EC 5.1.1.7
   LL-2,6-Diaminoheptanedioate <-> meso-2,6-Diaminoheptanedioate  (cytosol)
   Genes: g.3796.peg.497

9. diaminopimelate decarboxylase (DAPDC), EC 4.1.1.20
   meso-2,6-Diaminoheptanedioate + H+ -> CO2 + L-lysine  (cytosol)
   Genes: 945711.3.1716_22.peg

10. succinyl-diaminopimelate desuccinylase (SDPDS), EC 3.5.1.18
   H2O + N-Succinyl-LL-2,6-diaminoheptanedioate -> LL-2,6-Diaminoheptanedioate + Succinate  (cytosol)
   Genes: 945711.3.862.peg

Genes: 945711.3.1417.peg, 945711.3.1415.peg, 945711.3.1783.peg, 945711.3.2237.peg, g.3796.peg.1599, 945711.3.1508.peg, 945711.3.1393_17.peg, 945711.3.1716_22.peg, g.3796.peg.497, 945711.3.862.peg, 945711.3.855_9.peg, 945711.3.859.peg, 945711.3.861.peg